One subsystem of Saccharomyces cerevisiae-M-839.6428285154486 (SandraCastilloPriego/CarveFungi), a genome-scale metabolic model of Saccharomyces cerevisiae: 9 reactions and 8 genes.
The model file names no subsystems; reactions are grouped by the subsystem or pathway that their identifiers have in BiGG, VMH, KEGG or MetaCyc, so a group may be only a fragment of its pathway.

1. GTP 7.8-8.9-dihydrolase (diphosphate-forming) (3.5.4.25)
   GTP(4-) + 3 H2O => 2,5-diamino-4-hydroxy-6-(5-phosphonatoribosylamino)pyrimidine + formate + 2 H+ + diphosphate(3-)  (cytosol)
   Genes: NP_009520.1

2. 2,5-diamino-6-(5-phospho-D-ribitylamino)pyrimidin-4(3H)-one:NADP+ 1'-oxidoreductase (1.1.1.302)
   2,5-diamino-4-hydroxy-6-(5-phosphonatoribosylamino)pyrimidine + H+ + NADPH(4-) => 2,5-diamino-6-(1-D-ribitylamino)pyrimidin-4(3H)-one 5'-phosphate(2-) + NADP(3-)  (cytosol)
   Genes: NP_009711.3

3. 2,5-diamino-6-(5-phospho-D-ribitylamino)pyrimidin-4(3H)-one 2-aminohydrolase, EC 3.5.4.26, 5.4.99.28
   2,5-diamino-6-(1-D-ribitylamino)pyrimidin-4(3H)-one 5'-phosphate(2-) + H2O + H+ => 5-amino-6-(5-phosphoribitylamino)uracil(2-) + ammonium  (cytosol)
   Genes: NP_014575.1

4. 2.5-diamino-6-(5-phospho-D-ribitylamino)pyrimidin-4(3H)-one:NAD+ 1'-oxidoreductase (1.1.1.302)
   2,5-diamino-4-hydroxy-6-(5-phosphonatoribosylamino)pyrimidine + H+ + NADH(2-) => 2,5-diamino-6-(1-D-ribitylamino)pyrimidin-4(3H)-one 5'-phosphate(2-) + NAD(1-)  (cytosol)
   Genes: NP_009711.3

5. D-ribulose 5-phosphate formate-lyase (L-3.4-dihydroxybutan-2-one 4-phosphate-forming) (4.1.99.12)
   D-ribulose 5-phosphate => (2S)-2-hydroxy-3-oxobutyl phosphate(2-) + formate + H+  (cytosol)
   Genes: NP_010775.1

6. 5-amino-6-(D-ribitylamino)uracil butanedionetransferase (2.5.1.78)
   5-amino-6-(D-ribitylamino)uracil + (2S)-2-hydroxy-3-oxobutyl phosphate(2-) <=> 6,7-dimethyl-8-(1-D-ribityl)lumazine(1-) + 2 H2O + H+ + phosphate  (cytosol)
   Genes: NP_014498.1

7. 6.7-Dimethyl-8-(1-D-ribityl)lumazine:6.7-dimethyl-8-(1-D-ribityl)lumazine 2.3-butanediyltransferase (2.5.1.9)
   2 6,7-dimethyl-8-(1-D-ribityl)lumazine(1-) + H+ => 5-amino-6-(D-ribitylamino)uracil + riboflavin(1-)  (cytosol)
   Genes: NP_009815.1

8. ATP:riboflavin 5'-phosphotransferase (2.7.1.26)
   ATP(4-) + riboflavin(1-) => ADP(3-) + FMN(3-) + H+  (cytosol)
   Genes: NP_010522.1

9. ATP:FMN adenylyltransferase (2.7.7.2)
   ATP(4-) + FMN(3-) + H+ => FAD(3-) + diphosphate(3-)  (cytosol)
   Genes: NP_010239.1

Genes: NP_009711.3, NP_014498.1, NP_009815.1, NP_010522.1, NP_010239.1, NP_009520.1, NP_010775.1, NP_014575.1

Subsystem: Riboflavin metabolism